One subsystem of SRR9274592.asm1 (Gibbons-Lab/2021_microbiome_course_data), a genome-scale metabolic model of an organism or community that the file does not name: 3 reactions and 4 genes.
The model file names no subsystems; reactions are grouped by the subsystem or pathway that their identifiers have in BiGG, VMH, KEGG or MetaCyc, so a group may be only a fragment of its pathway.

1. Acid phosphatase (FMN), EC 3.1.3.102, 3.1.3.2
   FMN C17H19N4O9P + H2O -> Phosphate + Riboflavin C17H20N4O6  (cytosol)
   Genes: k141_127_63 or k141_31_136

2. GTP cyclohydrolase II
   GTP + 3 H2O -> 2 5 Diamino 6 hydroxy 4 5 phosphoribosylamino pyrimidine + Formate + 2 H+ + Diphosphate  (cytosol)
   Genes: k141_44_10

3. Diaminohydroxyphosphoribosylaminopyrimidine deaminase
   2 5 Diamino 6 hydroxy 4 5 phosphoribosylamino pyrimidine + H2O + H+ -> 5-Amino-6-(5'-phosphoribosylamino)uracil + Ammonium  (cytosol)
   Genes: k141_60_74

Genes: k141_127_63, k141_31_136, k141_60_74, k141_44_10

Subsystem: Riboflavin metabolism